A KEGG organism pathway
Organism: Candidatus Nanopusillus acidilobi (Prokaryotes > Archaea > Nanobdellota > Nanopusillus)
The steps and any description are KEGG's general ones. This genome's genes are matched to them by orthology.
Only part of this genome's gene assignments is listed here.

## Reactions
  L-Glutamate => LysW-L-glutamate. L-Glutamate + alpha-Aminoadipate carrier protein LysW + ATP <=> LysW-L-glutamate + ADP + Orthophosphate (R10929, EC 6.3.2.60). Catalysed by glutamate---[amino group carrier protein] ligase: Nps_00535.
  2-Oxoglutarate => Succinyl-CoA. 2 Reduced ferredoxin + Succinyl-CoA + CO2 + 2 H+ <=> 2 Oxidized ferredoxin + 2-Oxoglutarate + CoA (R01197, EC 1.2.7.11, 1.2.7.3). Catalysed by 2-oxoglutarate/2-oxoacid ferredoxin oxidoreductase subunit alpha: Nps_01625; 2-oxoglutarate/2-oxoacid ferredoxin oxidoreductase subunit beta: Nps_01770.
  Pyruvate => Acetyl-CoA. 2 Reduced ferredoxin + Acetyl-CoA + CO2 + 2 H+ <=> 2 Oxidized ferredoxin + Pyruvate + CoA (R01196, EC 1.2.7.11). Catalysed by 2-oxoglutarate/2-oxoacid ferredoxin oxidoreductase subunit alpha: Nps_01625; 2-oxoglutarate/2-oxoacid ferredoxin oxidoreductase subunit beta: Nps_01770.

This pathway is 2-Oxocarboxylic acid metabolism - Candidatus Nanopusillus acidilobi.
KEGG pathway naa01210
Class: Pathway map

2-Oxocarboxylic acids, also called 2-oxo acids and alpha-keto acids, are the most elementary set of metabolites that includes pyruvate (2-oxopropanoate), 2-oxobutanoate, oxaloacetate (2-oxosuccinate) and 2-oxoglutarate. This diagram illustrates the architecture of chain extension and modification reaction modules for 2-oxocarboxylic acids. The chain extension module RM001 is a tricarboxylic pathway where acetyl-CoA derived carbon is used to extend the chain length by one. The chain modification modules RM002 (including RM032) and RM033, together with a reductive amination step (RC00006 or RC00036), generate basic and branched-chain amino acids, respectively. The modification module RM030 is used in the biosynthesis of glucosinolates, a class of plant secondary metabolites, for conversion to oxime followed by addition of thio-glucose moiety. Furthermore, the chain extension from 2-oxoadipate to 2-oxosuberate is followed by coenzyme B biosynthesis in methonogenic archaea.
